Fatty acid oxidation in Homo sapiens
Subsystem of reconA (resendislab/Modeling_Heterogeneity_Cancer_Metabolism_MICOM), a genome-scale metabolic model of Homo sapiens. It holds 20 reactions and 14 genes.

reaction | equation | compartment | EC | gene rule | PMID
ACCOAC: acetyl-CoA carboxylase | ATP(4-) + hydrogencarbonate + acetyl-CoA(4-) → ADP(3-) + H+ + phosphate + malonyl-CoA(5-) | cytoplasm | 6.4.1.2 | ACACA [HGNC:84] or ACACA [HGNC:84] or (ACACA [HGNC:84] and ACACB [HGNC:85]) or (ACACA [HGNC:84] and ACACB [HGNC:85]) or ACACA [HGNC:84] or (ACACB [HGNC:85] and ACACA [HGNC:84]) or (ACACA [HGNC:84] and ACACB [HGNC:85]) or ACACA [HGNC:84] or (ACACA [HGNC:84] and ACACB [HGNC:85]) or ACACA [HGNC:84] | -
r0431: Palmitoyl-CoA:L-carnitine O-palmitoyltransferase Fatty acid metabolism EC:2.3.1.21 | malonyl-CoA(5-) + (R)-carnitine + H+ ⇌ coenzyme A(4-) + O-malonylcarnitine | cytoplasm | 2.3.1.21 | CPT1A [HGNC:2328] and CPT2 [HGNC:2330] | 1735445, 1988962, 2355017, 6361812, 7892212
CSNATr: carnitine O-acetyltransferase | acetyl-CoA(4-) + (R)-carnitine ⇌ coenzyme A(4-) + O-acetyl-L-carnitine | cytoplasm | 2.3.1.7 | CRAT [HGNC:2342] | 11257506, 7829107
FACOAL161: fatty-acid--CoA ligase (hexadecenoate) | ATP(4-) + coenzyme A(4-) + palmitoleate → AMP(2-) + diphosphate(3-) + (E)-hexadec-2-enoyl-CoA(4-) | cytoplasm | - | ACSBG2 [HGNC:24174] or ACSL1 [HGNC:3569] | -
r1488: EC:6.2.1.3 | ATP(4-) + coenzyme A(4-) + palmitoleate ⇌ AMP(2-) + diphosphate(3-) + palmitoleoyl-CoA(4-) | cytoplasm | 6.2.1.3 | - | 8584017
ACCOACm: Acetyl-Coa carboxylase, beta isoform | acetyl-CoA(4-) + ATP(4-) + hydrogencarbonate → H+ + ADP(3-) + malonyl-CoA(5-) + phosphate | mitochondrion | 6.4.1.2 | ACACB [HGNC:85] | 10677481
r0432: Palmitoyl-CoA:L-carnitine O-palmitoyltransferase Fatty acid metabolism EC:2.3.1.21 | malonyl-CoA(5-) + (R)-carnitine + H+ ⇌ coenzyme A(4-) + O-malonylcarnitine | mitochondrion | 2.3.1.21 | CPT2 [HGNC:2330] or CRAT [HGNC:2342] | 1735445, 1988962, 2355017, 6361812, 7892212
CSNAT2m: carnitine O-aceyltransferase, mitochondrial | coenzyme A(4-) + O-propanoylcarnitine ⇌ propionyl-CoA(4-) + (R)-carnitine | mitochondrion | 2.3.1.7 | CRAT [HGNC:2342] | 11257506, 3759988
r1400: Active transport | propionyl-CoA(4-) [cytoplasm] + (R)-carnitine [mitochondrion] → propionyl-CoA(4-) [mitochondrion] + (R)-carnitine [cytoplasm] | several | - | - | 12133002, 4475632, 5810070
LNELDCCPT1: carnitine O-palmitoyltransferase | (R)-carnitine + linoelaidyl coenzyme A → coenzyme A(4-) + O-linoelaidylcarnitine | cytoplasm | 2.3.1.21 | CPT1C [HGNC:18540] or CPT1A [HGNC:2328] or CPT1B [HGNC:2329] | -
CSNAT3x: carnitine O-aceyltransferase, peroxisomal | (R)-carnitine + propionyl-CoA(4-) ⇌ coenzyme A(4-) + O-propanoylcarnitine | peroxisome | 2.3.1.7 | CRAT [HGNC:2342] | 7654220, 7829107
CSNATp: carnitine O-acetyltransferase, reverse direction, peroxisomal | acetyl-CoA(4-) + (R)-carnitine ⇌ coenzyme A(4-) + O-acetyl-L-carnitine | peroxisome | 2.3.1.7 | CRAT [HGNC:2342] | 7829107
FDH: formate dehydrogenase | NAD(1-) + formate → NADH(2-) + CO2 | cytoplasm | 1.2.1.2 | ALDH1L1 [HGNC:3978] | -
LPS3e: lipase, extracellular | H2O + monoglyceride → H+ + glycerol + fatty acid anion | extracellular space | 3.1.1.23 | LIPC [HGNC:6619] | 14630921
r0438: Palmitoyl-CoA:L-carnitine O-palmitoyltransferase Fatty acid metabolism EC:2.3.1.21 | (R)-carnitine + linoleoyl-CoA ⇌ coenzyme A(4-) + O-linoelaidylcarnitine | endoplasmic reticulum | 2.3.1.21 | - | 1735445, 1988962, 2355017, 6361812, 7892212
r0441: Palmitoyl-CoA:L-carnitine O-palmitoyltransferase Fatty acid metabolism EC:2.3.1.21 | (R)-carnitine + arachidonoyl-CoA(4-) ⇌ coenzyme A(4-) + C20:4 carnitine | endoplasmic reticulum | 2.3.1.21 | - | 1735445, 1988962, 2355017, 6361812, 7892212
r0443: Palmitoyl-CoA:L-carnitine O-palmitoyltransferase Fatty acid metabolism EC:2.3.1.21 | arachidonoyl-CoA(4-) + (R)-carnitine → coenzyme A(4-) + C20:4 carnitine | peroxisome | 2.3.1.21 | - | 1735445, 1988962, 2355017, 6361812, 7892212
RE1518M: RE1518 | FAD + cis,cis-myristo-5,8-dienoyl-CoA ⇌ FADH2(2-) + trans-2-cis,cis-5,8-tetradecatrienoyl-CoA | mitochondrion | 1.3.99.13 | ACADL [HGNC:88] | 10407780, 11356167, 8973539
RE2998M: RE2998 | dioxygen + cis,cis-myristo-5,8-dienoyl-CoA → hydrogen peroxide + trans-2-cis,cis-5,8-tetradecatrienoyl-CoA | mitochondrion | 1.3.3.6 | ACOX1 [HGNC:119] | 10407780, 7775433
PCRNtm: transport into the mitochondria from cytosol (carnitine) | O-propanoylcarnitine [cytoplasm] → O-propanoylcarnitine [mitochondrion] | several | - | SLC25A20 [HGNC:1421] | 7654220

Genes: ACACA, ACACB, CRAT, ACSBG2, ACSL1, ALDH1L1, CPT1C, CPT1A, CPT1B, LIPC, CPT2, ACADL, ACOX1, SLC25A20